Reactions with no subsystem in an organism or community that the file does not name (part 13 of 13)
Subsystem of bigModelv3.8b (SandraCastilloPriego/CarveFungi), a genome-scale metabolic model of an organism or community that the file does not name. It holds 3079 reactions.

2823. acyl-CoA desaturase (1.14.19.1)
   2 ferrocytochrome b5 + dioxygen + (9Z)-oleoyl-CoA + 2 H+ -> 2 ferricytochrome b5 + (9Z,12Z)-linoleoyl-CoA + 2 water  (endoplasmic reticulum)

2824. acyl-CoA thioesterase (3.1.2.2|3.1.2.20)
   water + (9Z,12Z)-linoleoyl-CoA -> coenzyme A(4-) + H+ + (9Z,12Z)-linoleate  (endoplasmic reticulum)

2825. acyl-CoA desaturase (1.14.19.1)
   2 ferrocytochrome b5 + dioxygen + stearoyl-CoA(4-) + 2 H+ -> 2 water + 2 ferricytochrome b5 + (9Z)-oleoyl-CoA  (endoplasmic reticulum)

2826. palmitoyl-CoA hydrolase (3.1.2.2|3.1.2.22)
   water + palmitoyl-CoA(4-) -> coenzyme A(4-) + H+ + palmitate  (endoplasmic reticulum)

2827. acyl-coa hydrolase (3.1.2.20)
   water + pentanoyl-CoA(4-) -> coenzyme A(4-) + H+ + pentanoate  (endoplasmic reticulum)

2828. Acyl-CoA:glycerone-phosphate O-acyltransferase (2.3.1.42)
   acyl-CoA + glycerone phosphate -> 1-acylglycerone 3-phosphate + coenzyme A(4-)  (endoplasmic reticulum)

2829. acetyl-CoA:2-oxoglutarate C-acetyltransferase (thioester-hydrolysing. carboxymethyl forming) (2.3.3.14)
   acetyl-CoA(4-) + 2-oxoglutarate + water -> coenzyme A(4-) + H+ + (2R)-homocitrate(3-)  (nucleus)

2830. Deoxyadenosine:orthophosphate ribosyltransferase (2.4.2.1)
   2'-deoxyadenosine + hydrogenphosphate -> 2-deoxy-alpha-D-ribose 1-phosphate(2-) + adenine  (cytosol)

2831. guanosine:phosphate D-ribosyltransferase (2.4.2.1|2.4.2.15)
   guanosine + hydrogenphosphate -> guanine + alpha-D-ribose 1-phosphate(2-)  (cytosol)

2832. thymidine:phosphate deoxy-D-ribosyltransferase (2.4.2.2|2.4.2.4)
   hydrogenphosphate + thymidine -> 2-deoxy-alpha-D-ribose 1-phosphate(2-) + thymine  (cytosol)

2833. GMP:diphosphate 5-phospho-D-ribosyltransferase (2.4.2.7|2.4.2.8|2.4.2.22)
   guanine + 5-O-phosphonato-alpha-D-ribofuranosyl diphosphate(5-) -> GMP(2-) + diphosphate(3-)  (endoplasmic reticulum)

2834. IMP:diphosphate phospho-D-ribosyltransferase (2.4.2.8)
   hypoxanthine + 5-O-phosphonato-alpha-D-ribofuranosyl diphosphate(5-) -> IMP(2-) + diphosphate(3-)  (endoplasmic reticulum)

2835. (2.4.2.8|2.4.2.22)
   5-O-phosphonato-alpha-D-ribofuranosyl diphosphate(5-) + 9H-xanthine -> diphosphate(3-) + 5'-xanthylate(2-)  (endoplasmic reticulum)

2836. (2.5.1.-)
   isopentenyl diphosphate + all-trans-pentaprenyl diphosphate(3-) -> all-trans-hexaprenyl diphosphate + diphosphate(3-)  (mitochondrion)

2837. (2.5.1.-)
   H+ + all-trans-hexaprenyl diphosphate + vanillate -> 3-hexaprenyl-4-hydroxy-5-methoxybenzoate + diphosphate(3-)  (mitochondrion)

2838. (2.5.1.-)
   3,4-dihydroxybenzoate + all-trans-hexaprenyl diphosphate -> 3-hexaprenyl-4,5-dihydroxybenzoate + diphosphate(3-)  (mitochondrion)

2839. (2.5.1.-)
   all-trans-hexaprenyl diphosphate + isopentenyl diphosphate -> all-trans-heptaprenyl diphosphate + diphosphate(3-)  (mitochondrion)

2840. (2.5.1.-)
   all-trans-heptaprenyl diphosphate + isopentenyl diphosphate -> all-trans-octaprenyl diphosphate(3-) + diphosphate(3-)  (mitochondrion)

2841. all-trans-hexaprenyl diphosphate:4-hydroxybenzoate hexaprenyltransferase (2.5.1.39)
   4-hydroxybenzoate + all-trans-hexaprenyl diphosphate -> 3-hexaprenyl-4-aminobenzoate + diphosphate(3-)  (mitochondrion)

2842. Dimethylallyl-diphosphate:isopentenyl-diphosphate dimethylallyltranstransferase (2.5.1.1)
   dimethylallyl diphosphate + isopentenyl diphosphate -> geranyl diphosphate(3-) + diphosphate(3-)  (peroxisome)

2843. trans.trans-Farnesyl-diphosphate:isopentenyl-diphosphate farnesyltranstransferase (2.5.1.29)
   2-trans,6-trans-farnesyl diphosphate(3-) + isopentenyl diphosphate -> geranylgeranyl diphosphate(3-) + diphosphate(3-)  (endoplasmic reticulum)

2844. geranylgeranyl-diphosphate:isopentenyl-diphosphate transtransferase (2.5.1.81)
   geranylgeranyl diphosphate(3-) + isopentenyl diphosphate -> all-trans-pentaprenyl diphosphate(3-) + diphosphate(3-)  (endoplasmic reticulum)

2845. (2.5.1.-)
   isopentenyl diphosphate + all-trans-pentaprenyl diphosphate(3-) -> all-trans-hexaprenyl diphosphate + diphosphate(3-)  (endoplasmic reticulum)

2846. O-Succinyl-L-homoserine succinate-lyase (deaminating 2-oxobutanoate-forming) (2.5.1.48)
   water + O-succinyl-L-homoserinate(1-) -> 2-oxobutanoate + H+ + ammonium + succinate(2-)  (cytosol)

2847. (2E.6E)-farnesyl-diphosphate:isopentenyl-diphosphate farnesyltranstransferase (2.5.1.91)
   isopentenyl diphosphate + all-trans-nonaprenyl diphosphate -> all-trans-decaprenyl diphosphate + diphosphate(3-)  (mitochondrion)

2848. (2E.6E)-farnesyl-diphosphate:isopentenyl-diphosphate farnesyltranstransferase (2.5.1.91)
   all-trans-decaprenyl diphosphate + isopentenyl diphosphate -> diphosphate(3-) + di-trans,poly-cis-undecaprenyl diphosphate(3-)  (mitochondrion)

2849. (2E.6E)-farnesyl-diphosphate:isopentenyl-diphosphate farnesyltranstransferase (2.5.1.91)
   isopentenyl diphosphate + di-trans,poly-cis-undecaprenyl diphosphate(3-) -> all-trans-dodecaprenyl diphosphate(3-) + diphosphate(3-)  (mitochondrion)

2850. (2E.6E)-farnesyl-diphosphate:isopentenyl-diphosphate farnesyltranstransferase (2.5.1.91)
   all-trans-dodecaprenyl diphosphate(3-) + isopentenyl diphosphate -> diphosphate(3-) + tridecaprenyl diphosphate  (mitochondrion)

2851. (2E.6E)-farnesyl-diphosphate:isopentenyl-diphosphate farnesyltranstransferase (2.5.1.91)
   isopentenyl diphosphate + tridecaprenyl diphosphate -> diphosphate(3-) + tetradecaprenyl diphosphate  (mitochondrion)

2852. (2E.6E)-farnesyl-diphosphate:isopentenyl-diphosphate farnesyltranstransferase (2.5.1.91)
   isopentenyl diphosphate + tetradecaprenyl diphosphate -> pentadecaprenyl diphosphate + diphosphate(3-)  (mitochondrion)

2853. (2E.6E)-farnesyl-diphosphate:isopentenyl-diphosphate farnesyltranstransferase (2.5.1.91)
   isopentenyl diphosphate + pentadecaprenyl diphosphate -> hexadecaprenyl diphosphate + diphosphate(3-)  (mitochondrion)

2854. (2E.6E)-farnesyl-diphosphate:isopentenyl-diphosphate farnesyltranstransferase (2.5.1.91)
   hexadecaprenyl diphosphate + isopentenyl diphosphate -> heptadecaprenyl diphosphate + diphosphate(3-)  (mitochondrion)

2855. (2E.6E)-farnesyl-diphosphate:isopentenyl-diphosphate farnesyltranstransferase (2.5.1.91)
   heptadecaprenyl diphosphate + isopentenyl diphosphate -> octadecaprenyl diphosphate + diphosphate(3-)  (mitochondrion)

2856. (2E.6E)-farnesyl-diphosphate:isopentenyl-diphosphate farnesyltranstransferase (2.5.1.91)
   isopentenyl diphosphate + octadecaprenyl diphosphate -> nonadecaprenyl diphosphate + diphosphate(3-)  (mitochondrion)

2857. (2E.6E)-farnesyl-diphosphate:isopentenyl-diphosphate farnesyltranstransferase (2.5.1.91)
   isopentenyl diphosphate + nonadecaprenyl diphosphate -> icosaprenyl diphosphate + diphosphate(3-)  (mitochondrion)

2858. (2E.6E)-farnesyl-diphosphate:isopentenyl-diphosphate farnesyltranstransferase (2.5.1.91)
   icosaprenyl diphosphate + isopentenyl diphosphate -> henicosaprenyl diphosphate + diphosphate(3-)  (mitochondrion)

2859. (2E.6E)-farnesyl-diphosphate:isopentenyl-diphosphate farnesyltranstransferase (2.5.1.91)
   henicosaprenyl diphosphate + isopentenyl diphosphate -> docosaprenyl diphosphate + diphosphate(3-)  (mitochondrion)

2860. ATP:1D-myo-inositol-1.4.5-trisphosphate 3-phosphotransferase (2.7.1.127)
   ATP(4-) + 1D-myo-inositol 1,4,5-trisphosphate(6-) -> ADP(3-) + H+ + 1D-myo-inositol 1,3,4,5-tetrakisphosphate(8-)  (nucleus)

2861. inositol-polyphosphate multikinase (2.7.1.151|2.7.1.159|2.7.1.140|2.7.1.127|2.7.1.134)
   ATP(4-) + 1D-myo-inositol 1,3,4,5-tetrakisphosphate(8-) -> ADP(3-) + H+ + 1D-myo-Inositol 1,3,4,5,6-pentakisphosphate  (nucleus)

2862. ATP:1D-myo-inositol-1.4.5-trisphosphate 6-phosphotransferase (2.7.1.151)
   ATP(4-) + 1D-myo-inositol 1,4,5-trisphosphate(6-) -> ADP(3-) + H+ + 1D-myo-Inositol 1,4,5,6-tetrakisphosphate  (nucleus)

2863. ATP:1D-myo-inositol-1.4.5.6-tetrakisphosphate 3-phosphotransferase (2.7.1.151)
   ATP(4-) + 1D-myo-Inositol 1,4,5,6-tetrakisphosphate -> ADP(3-) + H+ + 1D-myo-Inositol 1,3,4,5,6-pentakisphosphate  (nucleus)

2864. inositol-polyphosphate multikinase (2.7.1.151|2.7.1.159|2.7.1.140|2.7.1.127|2.7.1.134)
   ATP(4-) + myo-inositol hexakisphosphate(12-) -> ADP(3-) + 4-diphospho-1D-myo-inositol pentakisphosphate  (nucleus)

2865. inositol-polyphosphate multikinase (2.7.1.151|2.7.1.159|2.7.1.140|2.7.1.127|2.7.1.134)
   ATP(4-) + 4-diphospho-1D-myo-inositol pentakisphosphate -> ADP(3-) + 1,5-bisdiphosphoinositol-1D-myo-inositol (1,2,3,6)tetrakisphosphate(14-)  (nucleus)

2866. inositol-polyphosphate multikinase (2.7.1.151|2.7.1.159|2.7.1.140|2.7.1.127|2.7.1.134)
   ATP(4-) + myo-inositol hexakisphosphate(12-) -> ADP(3-) + 6-diphospho-1D-myo-inositol (1,2,3,4,5)pentakisphosphate  (nucleus)

2867. inositol-polyphosphate multikinase (2.7.1.151|2.7.1.159|2.7.1.140|2.7.1.127|2.7.1.134)
   ATP(4-) + 6-diphospho-1D-myo-inositol (1,2,3,4,5)pentakisphosphate -> ADP(3-) + 5,6-bisdiphosphoinositol-1D-myoinositol (1,2,3,4)tetrakisphosphate(14-)  (nucleus)

2868. (3.6.1.15)
   dGTP(4-) + water -> dGDP(3-) + H+ + hydrogenphosphate  (nucleus)

2869. ATP:1-Phosphatidyl-1D-myo-inositol 4-phosphotransferase (2.7.1.67)
   ATP(4-) + 1-phosphatidyl-1D-myo-inositol(1-) -> ADP(3-) + H+ + 1-phosphatidyl-1D-myo-inositol 4-phosphate(3-)  (nucleus)

2870. ATP:1-phosphatidyl-1D-myo-inositol-4-phosphate 5-phosphotransferase (2.7.1.68)
   ATP(4-) + 1-phosphatidyl-1D-myo-inositol 4-phosphate(3-) -> ADP(3-) + H+ + 1-phosphatidyl-1D-myo-inositol 4,5-bisphosphate(5-)  (nucleus)

2871. (3.6.1.15)
   dATP(4-) + water -> dADP(3-) + H+ + hydrogenphosphate  (nucleus)

2872. ATP:nicotinamide-nucleotide adenylyltransferase (2.7.7.1|2.7.7.18)
   ATP(4-) + H+ + NMN(-) -> NAD(1-) + diphosphate(3-)  (nucleus)

2873. CTP:choline-phosphate cytidylyltransferase (2.7.7.15)
   choline phosphate(1-) + CTP(4-) + H+ -> CDP-choline(1-) + diphosphate(3-)  (nucleus)

2874. sterol estarase (3.1.1.13)
   episterol ester + water -> 9xi-episterol + fatty acid  (cytosol)

2875. sterol estarase (3.1.1.13)
   episterol ester + water -> 9xi-episterol + fatty acid  (lipid particle)

2876. sterol estarase (3.1.1.13)
   ergosterol ester + water -> ergosterol + fatty acid  (cytosol)

2877. sterol estarase (3.1.1.13)
   ergosteryl ester + water -> ergosterol + fatty acid  (lipid particle)

2878. sterol estarase (3.1.1.13)
   fecosterol ester + water -> fatty acid + fecosterol  (cytosol)

2879. sterol estarase (3.1.1.13)
   fecosterol ester + water -> fatty acid + fecosterol  (lipid particle)

2880. sterol estarase (3.1.1.13)
   water + lanosterol ester -> fatty acid + lanosterol  (cytosol)

2881. sterol estarase (3.1.1.13)
   water + lanosteryl ester -> fatty acid + lanosterol  (lipid particle)

2882. cholesterol ester acylhydrolase (3.1.1.13)
   cholesterol ester + water -> fatty acid + cholesterol  (lipid particle)

2883. sterol estarase (3.1.1.13)
   water + zymosterol ester -> fatty acid + zymosterol  (cytosol)

2884. delta8.24-Cholestadien-3beta-ol delta7-delta8-isomerase (5.3.3.5)
   zymosterol -> 5alpha-cholesta-7,24-dien-3beta-ol  (cytosol)

2885. sterol estarase (3.1.1.13)
   water + zymosterol ester -> fatty acid + zymosterol  (lipid particle)

2886. phosphatidylcholine 1-acylhydrolase (3.1.1.32)
   water + 1,2-diacyl-sn-glycero-3-phosphocholine -> 2-acyl-sn-glycero-3-phosphocholine(1+) + fatty acid  (mitochondrion)

2887. 4-carboxymethylenebut-2-en-4-olide lactonohydrolase (3.1.1.45)
   water + trans-dienelactone -> maleylacetate + 2 H+  (cytosol)

2888. 4-Carboxymethylenebut-2-en-4-olide lactonohydrolase(3.1.1.45)
   cis-dienelactone + water -> maleylacetate + 2 H+  (cytosol)

2889. acyl-CoA hydrolase (3.1.2.2|3.1.2.20)
   tridecanoyl-CoA + water -> tridecanoate + coenzyme A(4-) + H+  (endoplasmic reticulum)

2890. acyl-CoA hydrolase (3.1.2.2|3.1.2.19|3.1.2.20)
   water + dodecanoyl-CoA -> coenzyme A(4-) + H+ + dodecanoate  (endoplasmic reticulum)

2891. (R)-S-Lactoylglutathione hydrolase (3.1.2.6)
   water + (R)-S-lactoylglutathionate -> reduced glutathione + (R)-lactate  (mitochondrion)

2892. riboflavin-5-phosphate phosphohydrolase (3.1.3.2)
   FMN(3-) + water -> hydrogenphosphate + riboflavin(1-)  (extracellular)

2893. 1-acyl-sn-glycerol 3-phosphate phosphohydrolase (3.1.3.2|3.1.3.106)
   1-acyl-sn-glycerol 3-phosphate + water -> 1-acylglycerol + hydrogenphosphate  (mitochondrion)

2894. D-myo-Inositol-1.4.5-trisphosphate 5-phosphohydrolase (3.1.3.56)
   water + 1D-myo-inositol 1,4,5-trisphosphate(6-) -> 1D-myo-inositol 1,4-bisphosphate(4-) + hydrogenphosphate  (nucleus)

2895. Phosphatidylinositol-3.4.5-trisphosphate 3-phosphohydrolase (3.1.3.67)
   water + 1-phosphatidyl-1D-myo-inositol 3,4,5-trisphosphate -> H+ + hydrogenphosphate + 1-phosphatidyl-1D-myo-inositol 4,5-bisphosphate(5-)  (cytosol)

2896. (3.1.3.84)
   ADP ribose 1''-phosphate + water -> ADP-D-ribose(2-) + hydrogenphosphate  (cytosol)

2897. (3.1.4.-)
   di,trans poly-cis-polyprenyl diphosphate + water -> di,trans poly-cis-polyprenol + diphosphate(3-) + H+  (endoplasmic reticulum)

2898. Sphingomyelin cholinephosphohydrolase (3.1.4.12)
   water + sphingomyelin 26 -> ceramide C (C26) + choline phosphate(1-)  (cytosol)

2899. Sphingomyelin cholinephosphohydrolase (3.1.4.12)
   water + sphingomyelin 26 -> ceramide C (C26) + choline phosphate(1-)  (endoplasmic reticulum)

2900. Sphingomyelin cholinephosphohydrolase (3.1.4.12)
   water + sphingomyelin 24 -> ceramide C (C24) + choline phosphate(1-)  (cytosol)

2901. Sphingomyelin cholinephosphohydrolase (3.1.4.12)
   water + sphingomyelin 24 -> ceramide C (C24) + choline phosphate(1-)  (endoplasmic reticulum)

2902. sn-Glycero-3-phospho-1-inositol inositolphosphohydrolase (3.1.4.43)
   1-(sn-glycero-3-O-phosphonato)-1D-myo-inositol + water -> glycerol + 2 H+ + 1D-myo-inositol 1-phosphate  (cytosol)

2903. chitinase (3.2.1.14)
   Chitin monomer + water -> N-acetyl-D-glucosamine  (lipid particle)

2904. chitinase (3.2.1.14)
   Chitin monomer + water -> N-acetyl-D-glucosamine  (endoplasmic reticulum)

2905. Alpha-glucosidase
   water + maltotriose -> maltose + alpha-D-glucose  (cytosol)

2906. (3.2.1.21)
   water + maltose -> 2 alpha-D-glucose  (cytosol)

2907. 1.1.3.-|1.1.3.5
   maltose + dioxygen -> D-maltobiono-1,5-lactone + hydrogen peroxide  (cytosol)

2908. 5.4.99.16
   maltose -> alpha,alpha-trehalose  (cytosol)

2909. sucrose glucohydrolase (3.2.1.20|3.2.1.26|3.2.1.48|3.2.1.10)
   water + sucrose -> D-fructose + alpha-D-glucose  (extracellular)

2910. cellobiose glucosidase (3.2.1.21)
   cellobiose + water -> 2 alpha-D-glucose  (cytosol)

2911. cellulase (3.2.1.4)
   cellulose + water -> cellodextrin  (extracellular)

2912. cellobiohydrolase (3.2.1.91)
   cellodextrin + water -> cellobiose  (extracellular)

2913. 1.3-D-Glucan glucanohydrolase (3.2.1.58)
   (1->3)-beta-D-glucan + water -> alpha-D-glucose  (extracellular)

2914. xylanase (3.2.1.8)
   xylan + water -> D-xylose  (extracellular)

2915. galacturonidase (3.2.1.82)
   water + Pectin C6H7O6 -> D-galacturonate + H+  (extracellular)

2916. N-ribosylnicotinamide ribohydrolase (3.2.2.1)
   water + N-ribosylnicotinamide -> H+ + nicotinamide + D-ribose  (cytosol)

2917. Guanosine ribohydrolase (3.2.2.1|3.2.2.8)
   guanosine + water -> guanine + D-ribose  (cytosol)

2918. glutathione gamma-glutamylaminopeptidase (3.4.19.13)
   reduced glutathione + water -> L-cysteinylglycine zwitterion + L-glutamate + H+  (endoplasmic reticulum)

2919. 4-Guanidinobutanamide amidohydrolase (3.5.1.4)
   4-guanidiniumylbutanamide(1+) + water -> 4-guanidinobutanoic acid zwitterion + ammonium  (cytosol)

2920. Acetamide amidohydrolase (3.5.1.4)
   acetamide + water -> acetate + ammonium  (cytosol)

2921. 5-Acetamidopentanoate amidohydrolase (3.5.1.63)
   5-acetamidopentanoate + water -> 5-aminopentanoic acid zwitterion + acetate  (cytosol)

2922. lysyl oxidase (3.5.1.98)
   N(6)-acetyl-L-lysine + water <-> acetate + L-lysinium  (nucleus)

2923. (S)-allantoin amidohydrolase (3.5.2.5)
   allantoin + water -> allantoate + H+  (mitochondrion)

2924. Agmatine amidinohydrolase (3.5.3.11)
   agmatinium(2+) + water -> putrescine + Urea  (cytosol)

2925. Deoxyadenosine aminohydrolase (3.5.4.4)
   2'-deoxyadenosine + water + H+ -> 2'-deoxyinosine + ammonium  (cytosol)

2926. Deoxyinosine:orthophosphate ribosyltransferase (2.4.2.1|2.4.2.4)
   2'-deoxyinosine + hydrogenphosphate -> 2-deoxy-alpha-D-ribose 1-phosphate(2-) + hypoxanthine  (cytosol)

2927. deoxycytidine aminohydrolase (3.5.4.5)
   2'-deoxycytidine + water + H+ -> 2'-deoxyuridine + ammonium  (cytosol)

2928. deoxyuridine:orthophosphate 2-deoxy-D-ribosyltransferase (2.4.2.1|2.4.2.2|2.4.2.3|2.4.2.4)
   2'-deoxyuridine + hydrogenphosphate -> 2-deoxy-alpha-D-ribose 1-phosphate(2-) + uracil  (cytosol)

2929. 3-Indoleacetonitrile aminohydrolase (3.5.5.1)
   2 water + indole-3-acetonitrile -> indole-3-acetate + ammonium  (cytosol)

2930. alpha-Aminopropiononitrile aminohydrolase (3.5.5.1)
   alpha-aminopropionitrile + 2 water + H+ -> L-alanine zwitterion + ammonium  (cytosol)

2931. gamma-Amino-gamma-cyanobutanoate aminohydrolase (3.5.5.1)
   gamma-amino-gamma-cyanobutanoate + 2 water -> L-glutamate + ammonium  (cytosol)

2932. Thiamin hydrolase (3.5.99.2)
   water + thiamine(1+) -> 4-amino-5-hydroxymethyl-2-methylpyrimidine + 5-(2-hydroxyethyl)-4-methylthiazole + H+  (cytosol)

2933. Folate biosynthesis
   7,8-dihydroneopterin 3'-phosphate(2-) + water -> 7,8-dihydroneopterin + hydrogenphosphate  (cytosol)

2934. pyruvate decarboxylase for imidazole acetaldehyde, unclear reaction! (4.1.1.1)
   H+ + 3-(imidazol-5-yl)pyruvate(1-) -> carbon dioxide + imidazole acetaldehyde  (cytosol)

2935. 3-Sulfo-L-alanine carboxy-lyase (taurine-forming) (4.1.1.15)
   H+ + L-cysteate(1-) -> carbon dioxide + taurine zwitterion  (cytosol)

2936. cis-Aconitate carboxy-lyase (4.1.1.6)
   cis-aconitate(3-) + H+ -> carbon dioxide + itaconate(2-)  (cytosol)

2937. benzoylformate carboxy-lyase (benzaldehyde-forming) (4.1.1.7)
   H+ + phenylglyoxylate -> benzaldehyde + carbon dioxide  (cytosol)

2938. (3S)-3-Methyl-2-oxopentanoate carboxy-lyase (4.1.1.72)
   (S)-3-methyl-2-oxopentanoate + H+ -> 2-Methylbutanal + carbon dioxide  (cytosol)

2939. isocitrate glyoxylate-lyase (succinate-forming) (4.1.3.1)
   isocitric acid -> glyoxylate + succinate(2-)  (cytosol)

2940. carbonate hydro-lyase (carbon-dioxide-forming) (4.2.1.1)
   carbon dioxide + water <-> H+ + hydrogencarbonate  (cytosol)

2941. carbonate hydro-lyase (carbon-dioxide-forming) (4.2.1.1)
   carbon dioxide + water <-> H+ + hydrogencarbonate  (mitochondrion)

2942. carbonate hydro-lyase (carbon-dioxide-forming) (4.2.1.1)
   carbon dioxide + water <-> H+ + hydrogencarbonate  (nucleus)

2943. enoyl-CoA hydratase (4.2.1.17|4.2.1.74)
   (R)-3-hydroxy-icosanoyl-CoA(4-) -> (2E)-icosanoyl-CoA + water  (endoplasmic reticulum)

2944. very-long-chain acyl-CoA:malonyl-CoA C-acyltransferase (decarboxylating) (2.3.1.199)
   (2E)-icosanoyl-CoA + malonyl-CoA(5-) -> 3-oxo-docosanoyl-CoA(4-) + carbon dioxide + coenzyme A(4-)  (endoplasmic reticulum)

2945. enoyl-CoA hydratase (4.2.1.17|4.2.1.74)
   (2E)-2-methylbutenoyl-CoA + water -> (2E)-2-methylbutenoyl-CoA + 2 H+  (peroxisome)

2946. L-fuconate hydro-lyase (4.2.1.68)
   L-fuconate -> 2-dehydro-3-deoxy-L-fuconate + water  (mitochondrion)

2947. L-serine ammonia-lyase (4.3.1.17|4.3.1.19)
   L-serine zwitterion -> ammonium + pyruvate  (mitochondrion)

2948. L-threonine ammonia-lyase (4.3.1.17|4.3.1.19)
   L-threonine zwitterion -> 2-oxobutanoate + ammonium  (mitochondrion)

2949. threo-3-hydroxy-D-aspartate ammonia-lyase (oxaloacetate-forming) (4.3.1.27)
   (3R)-3-hydroxy-D-aspartate(1-) -> ammonium + oxaloacetate(2-)  (cytosol)

2950. mandelate racemase (5.1.2.2)
   (S)-mandelate <-> (R)-mandelate  (cytosol)

2951. D-xylose aldose-ketose-isomerase (5.3.1.5)
   D-xylose -> D-xylulose  (cytosol)

2952. artificial
   6.1736 Mannan -> Mannan  (cytosol)

2953. proton leakage
   H+ (hi_m) -> H+ (h_m)  (mitochondrion)

2954. NoEC
   gentiobiose + water -> 2 alpha-D-glucose  (cytosol)

2955. superoxide:superoxide oxidoreductase
   2 superoxide + 2 H+ -> hydrogen peroxide + dioxygen  (cytosol)

2956. Coproporphyrinogen:oxygen oxidoreductase(decarboxylating) (1.3.3.3)
   coproporphyrinogen III(4-) + 2 H+ + dioxygen -> 2 carbon dioxide + 2 water + protoporphyrinogen(2-)  (cytosol)

2957. methylamine:oxygen oxidoreductase (deaminating) (copper-containing) (1.4.3.21)
   water + methylammonium + dioxygen -> formaldehyde + hydrogen peroxide + ammonium  (cytosol)

2958. primary-amine oxidase (1.4.3.21)
   trimethylenediaminium(2+) + water + dioxygen -> 3-aminopropanal + hydrogen peroxide + ammonium + H+  (cytosol)

2959. 1H-Imidazole-4-ethanamine:oxygen oxidoreductase (deaminating) (copper-containing) (1.4.3.22)
   water + histaminium(1+) + dioxygen -> hydrogen peroxide + imidazole acetaldehyde + ammonium  (cytosol)

2960. Pyridoxamine:oxygen oxidoreductase (deaminating) (1.4.3.5)
   pyridoxaminium(1+) + water + dioxygen -> pyridoxal + ammonium + hydrogen peroxide  (cytosol)

2961. 3-hydroxyphenylacetate,NADPH:oxygen oxidoreductase (6-hydroxylating)
   3-hydroxyphenylacetate + H+ + NADPH(4-) + dioxygen -> water + homogentisate + NADP(3-)  (cytosol)

2962. 1.13.11.78
   (1R)-(2-amino-1-hydroxyethyl)phosphonate + dioxygen -> glycine zwitterion + 2 H+ + hydrogenphosphate  (cytosol)

2963. 1.13.11.45
   (9Z,12Z)-octadecadienoate + dioxygen -> (11S)-hydroperoxy-(9Z,12Z)-octadecadienoate  (cytosol)

2964. hydroperoxy fatty acid reductase
   (11S)-hydroperoxy-(9Z,12Z)-octadecadienoate + NADPH(4-) + H+ -> (11S)-hydroxy-(9Z,12Z)-octadecadienoate + NADP(3-)  (cytosol)

2965. 1.13.11.12
   (9Z,12Z)-octadecadienoate + dioxygen -> (13S)-hydroperoxy-(9Z,11E)-octadecadienoate  (cytosol)

2966. hydroperoxy fatty acid reductase
   (13S)-hydroperoxy-(9Z,11E)-octadecadienoate + NADPH(4-) + H+ -> (13S)-hydroxy-(9Z,11E)-octadecadienoate + NADP(3-)  (cytosol)

2967. 1.13.11.62
   (9Z,12Z)-octadecadienoate + dioxygen -> (8E,10R,12Z)-10-hydroperoxyoctadeca-8,12-dienoate  (cytosol)

2968. hydroperoxy fatty acid reductase
   (8E,10R,12Z)-10-hydroperoxyoctadeca-8,12-dienoate + NADPH(4-) + H+ -> (8E,10R,12Z)-10-hydroxyoctadeca-8,12-dienoate + NADP(3-)  (cytosol)

2969. 1.13.11.58
   (9Z,12Z)-octadecadienoate + dioxygen -> (9S)-hydroperoxy-(10E,12Z)-octadecadienoate  (cytosol)

2970. hydroperoxy fatty acid reductase
   (9S)-hydroperoxy-(10E,12Z)-octadecadienoate + NADPH(4-) + H+ -> (9S)-hydroxy-(10E,12Z)-octadecadienoate + NADP(3-)  (cytosol)

2971. 1.13.11.12
   (9Z,12Z,15Z)-octadecatrienoate + dioxygen -> (13S)-hydroperoxy-(9Z,11E,15Z)-octadecatrienoate  (cytosol)

2972. hydroperoxy fatty acid reductase
   (13S)-hydroperoxy-(9Z,11E,15Z)-octadecatrienoate + NADPH(4-) + H+ -> (13S)-hydroperoxy-(9Z,11E,15Z)-octadecatrienoate + NADP(3-)  (cytosol)

2973. 1.14.18.-|1.14.18.12
   (R)-2-hydroxyhexadecanoate + dioxygen -> carbon dioxide + water + pentadecanoate  (cytosol)

2974. 1.13.11.43
   1,2-bis(4-hydroxy-3-methoxyphenyl)ethylene + dioxygen -> 2 vanillin  (cytosol)

2975. 1.2.3.4
   2 H+ + dioxygen + oxalate -> 2 carbon dioxide + hydrogen peroxide  (cytosol)

2976. 1.14.18.-|1.14.18.1
   2 L-dopa + dioxygen -> 2 water + 2 L-dopaquinone  (cytosol)

2977. 1.1.3.-|1.1.3.4|1.1.3.5
   beta-D-glucose + dioxygen -> D-glucono-1,5-lactone + hydrogen peroxide  (cytosol)

2978. 1.1.3.-|1.1.3.5
   cellobiose + dioxygen -> D-cellobiono-1,5-lactone + hydrogen peroxide  (cytosol)

2979. 1.2.3.15
   glyoxal + water + dioxygen -> glyoxylate + H+ + hydrogen peroxide  (cytosol)

2980. 1.14.13.8
   H+ + N,N-dimethylaniline + NADPH(4-) + dioxygen -> water + N,N-dimethylaniline N-oxide + NADP(3-)  (cytosol)

2981. 1.14.13.92
   H+ + NADPH(4-) + dioxygen + phenylacetone -> benzyl acetate + water + NADP(3-)  (cytosol)

2982. 1.8.3.-|1.8.3.5
   water + dioxygen + S-(2E,6E)-farnesyl-L-cysteine -> (2E,6E)-farnesal + hydrogen peroxide + L-cysteine zwitterion  (cytosol)

2983. 1.13.12.-|1.13.12.20
   noranthrone + dioxygen -> water + norsolorinic acid  (cytosol)

2984. superoxide:superoxide oxidoreductase
   2 superoxide + 2 H+ -> hydrogen peroxide + dioxygen  (mitochondrion)

2985. 4.2.3.145
   (2E,6E,10E,14E)-geranylfarnesyl diphosphate + water -> diphosphate(3-) + ophiobolin F  (cytosol)

2986. 4.2.3.176
   (2E,6E,10E,14E)-geranylfarnesyl diphosphate + water -> diphosphate(3-) + sesterfisherol  (cytosol)

2987. 4.2.3.178
   (2E,6E,10E,14E)-geranylfarnesyl diphosphate -> diphosphate(3-) + stellata-2,6,19-triene  (cytosol)

2988. 4.1.1.73
   (2R,3R)-tartrate + H+ -> D-glycerate + carbon dioxide  (cytosol)

2989. 4.2.1.85
   (2R,3S)-2,3-dimethylmalate -> dimethylmaleate + water  (cytosol)

2990. 4.1.3.32
   (2R,3S)-2,3-dimethylmalate -> propionate + pyruvate  (cytosol)

2991. 4.3.1.-|4.3.1.2
   (2S,3S)-3-methyl-L-aspartate -> mesaconate + ammonium  (cytosol)

2992. 4.2.1.35
   (3R)-citramalate -> 2-methylmaleate + water  (cytosol)

2993. 4.2.1.35
   2-methylmaleate + water -> (2R,3S)-3-methylmalate  (cytosol)

2994. 4.3.1.-|4.3.1.16
   (3S)-3-hydroxy-L-aspartate -> ammonium + oxaloacetate(2-)  (cytosol)

2995. 3.5.1.-|3.5.1.99
   (9Z)-octadecenamide + water + H+ -> stearate + ammonium  (cytosol)

2996. 4.3.1.-|4.3.1.15
   (R)-2,3-diaminopropanoate + H+ + water -> 2 ammonium + pyruvate  (cytosol)

2997. 4.1.2.10
   (R)-mandelonitrile -> benzaldehyde + hydrogen cyanide  (cytosol)

2998. 4.3.1.-|4.3.1.15
   (S)-2,3-diaminopropanoate + H+ + water -> 2 ammonium + pyruvate  (cytosol)

2999. 5.4.99.32
   (S)-2,3-epoxysqualene -> (17Z)-protosta-17(20),24-dien-3beta-ol  (cytosol)

3000. 5.4.3.8
   (S)-4-amino-5-oxopentanoate -> 5-amino-4-oxopentanoate + H+  (cytosol)

3001. 5-aminolevulinate hydro-lyase (adding 5-aminolevulinate and cyclizing porphobilinogen-forming) (4.2.1.24
   2 5-amino-4-oxopentanoate + H+ -> 2 water + porphobilinogen(1-)  (cytosol)

3002. porphobilinogen:(4-[2-carboxyethyl]-3-[carboxymethyl]pyrrol-2-yl)methyltransferase (hydrolysing) (2.5.1.61)
   water + 4 porphobilinogen(1-) -> hydroxymethylbilane + 4 ammonium  (cytosol)

3003. Hydroxymethylbilane hydro-lyase(cyclizing) (4.2.1.75)
   hydroxymethylbilane -> water + uroporphyrinogen III(8-)  (cytosol)

3004. Uroporphyrinogen-III carboxy-lyase (4.1.1.37)
   4 H+ + uroporphyrinogen III(8-) -> 4 carbon dioxide + coproporphyrinogen III(4-)  (cytosol)

3005. 1.11.1.-|1.11.1.14
   1-(3,4-dimethoxyphenyl)-2-(2-methoxyphenoxy)propane-1,3-diol + hydrogen peroxide -> veratraldehyde + glycolaldehyde + guaiacol + water  (cytosol)

3006. 1.11.1.-|1.11.1.16
   1-(4-hydroxy-3-methoxyphenyl)-2-(2-methoxyphenoxy)propane-1,3-diol + hydrogen peroxide -> glycolaldehyde + guaiacol + water + vanillin  (cytosol)

3007. 2.5.1.18
   1-chloro-2,4-dinitrobenzene + reduced glutathione -> 2,4-dinitrophenyl-S-glutathione + chloride + 2 H+  (endoplasmic reticulum)

3008. 1.11.1.-|1.11.1.13|1.11.1.16
   2 H+ + hydrogen peroxide + 2 Mn(2+) -> 2 water + 2 Mn(3+)  (cytosol)

3009. 3.5.99.10
   2-iminobutanoate + water -> 2-oxobutanoate + ammonium  (cytosol)

3010. 3.5.99.10
   2-iminopropanoate + water -> ammonium + pyruvate  (cytosol)

3011. 3.2.1.172
   2-O-(4-deoxy-beta-L-threo-hex-4-enopyranuronosyl)-alpha-L-rhamnose + water -> 5-dehydro-4-deoxy-D-glucuronate + L-rhamnose  (cytosol)

3012. 3.5.1.-|3.5.1.3
   2-oxoglutaramate + water -> 2-oxoglutarate + ammonium  (cytosol)

3013. 1.14.11.6
   2-oxoglutarate + dioxygen + thymine -> 5-hydroxymethyluracil + carbon dioxide + succinate(2-)  (nucleus)

3014. 3.5.1.-|3.5.1.3
   2-oxosuccinamate + water -> ammonium + oxaloacetate(2-)  (cytosol)

3015. 3.1.3.18
   2-phosphoglycolate + water -> glycolate + hydrogenphosphate  (cytosol)

3016. 4.1.1.55
   4,5-dihydroxyphthalate + H+ -> 3,4-dihydroxybenzoate + carbon dioxide  (cytosol)

3017. 3.5.5.5
   4-chlorophenylacetonitrile + 2 water -> 4-chlorophenylacetate + ammonium  (cytosol)

3018. 3.5.2.-|3.5.2.7
   4-imidazolone-5-propanoate + water -> N-formimidoyl-L-glutamate  (cytosol)

3019. 4.2.1.49
   4-imidazolone-5-propanoate -> water + trans-urocanate  (cytosol)

3020. 2.4.1.321
   4-O-beta-D-glucopyranosyl-D-gluconate + hydrogenphosphate -> alpha-D-glucose 1-phosphate(2-) + D-gluconate  (cytosol)

3021. 3.5.2.-|3.5.2.2
   5,6-dihydrouracil + water -> 3-(carbamoylamino)propanoate + H+  (cytosol)

3022. 3.5.1.-|3.5.1.6
   3-(carbamoylamino)propanoate + 2 H+ + water -> beta-alanine zwitterion + carbon dioxide + ammonium  (cytosol)

3023. 3.5.2.-|3.5.2.2
   5,6-dihydrouracil + water -> 3-(carbamoylamino)propanoate + H+  (nucleus)

3024. 3.5.2.-|3.5.2.2
   5,6-dihydrouracil + water -> 3-(carbamoylamino)propanoate + H+  (endoplasmic reticulum)

3025. 4.2.1.41
   5-dehydro-4-deoxy-D-glucarate + H+ -> 2,5-dioxopentanoate + carbon dioxide + water  (cytosol)

3026. 3.2.1.86
   6-phospho-beta-D-glucosyl-(1->4)-D-glucose + water -> alpha-D-glucose + alpha-D-glucose 6-phosphate(2-)  (cytosol)

3027. 4.2.3.12
   7,8-dihydroneopterin 3'-triphosphate -> 6-pyruvoyl-5,6,7,8-tetrahydropterin + H+ + triphosphate  (cytosol)

3028. 4.1.3.3
   aceneuramate -> N-acetyl-D-mannosamine + pyruvate  (cytosol)

3029. 3.1.1.7
   acetylcholine + water -> acetate + choline + H+  (cytosol)

3030. 5.3.1.-|5.3.1.26
   aldehydo-D-galactose 6-phosphate -> D-tagatofuranose 6-bisphosphate  (cytosol)

3031. 5.4.2.-|5.4.2.10
   alpha-D-glucosamine 1-phosphate -> alpha-D-glucosamine 6-phosphate  (cytosol)

3032. 3.5.1.-|3.5.1.84
   biuret + water -> ammonium + urea-1-carboxylate  (cytosol)

3033. urea-1-carboxylate amidohydrolase (3.5.1.54)
   urea-1-carboxylate + water + 3 H+ -> 2 carbon dioxide + 2 ammonium  (cytosol)

3034. 4.2.1.171
   cis-3-hydroxy-L-proline -> (S)-1-pyrroline-5-carboxylate + water + H+  (cytosol)

3035. 4.1.3.6
   citrate(3-) -> acetate + oxaloacetate(2-)  (cytosol)

3036. 5.3.1.-|5.3.1.13
   D-arabinose 5-phosphate -> D-ribulose 5-phosphate  (cytosol)

3037. 3.5.3.-|3.5.3.10
   D-arginine + water -> D-ornithine + Urea  (cytosol)

3038. 3.1.3.50
   D-sorbitol 6-phosphate + water -> D-sorbitol + hydrogenphosphate  (cytosol)

3039. 3.1.7.2
   guanosine 3',5'-bis(diphosphate) + water -> diphosphate(3-) + GDP(3-) + H+  (cytosol)

3040. 4.1.1.86
   H+ + L-2,4-diaminobutanoate -> carbon dioxide + propane-1,3-diamine  (cytosol)

3041. 4.1.1.113
   H+ + trans-aconitate(3-) -> carbon dioxide + itaconate(2-)  (cytosol)

3042. 3.5.1.-|3.5.1.128
   water + N-(4-oxoglutaryl)-L-cysteinylglycine -> 2-oxoglutarate + L-cysteinylglycine  (cytosol)

3043. 3.5.3.-|3.5.3.18
   water + N(omega),N(omega)-dimethyl-L-arginine -> dimethylaminium + L-citrulline zwitterion + H+  (cytosol)

3044. 3.5.3.-|3.5.3.18
   water + N(omega)-methyl-L-arginine -> L-citrulline zwitterion + methylamine  (cytosol)

3045. 4.2.1.126
   water + N-acetyl-D-muramate 6-phosphate -> (R)-lactate + N-acetyl-D-glucosamine 6-phosphate  (cytosol)

3046. 3.5.1.-|3.5.1.18
   water + N-succinyl-(2S,6S)-2,6-diaminoheptanedioate -> (2S,6S)-2,6-diaminoheptanedioate + succinate(2-)  (cytosol)

3047. 5.1.1.-|5.1.1.7
   (2S,6S)-2,6-diaminoheptanedioate -> meso-2,6-diaminoheptanedioate  (cytosol)

3048. 3.11.1.2
   water + phosphonoacetate -> acetate + H+ + hydrogenphosphate  (cytosol)

3049. 5.4.99.17
   squalene -> hop-22(29)-ene  (cytosol)

3050. 4.2.1.77
   hydroxyproline -> (S)-1-pyrroline-5-carboxylate + water + H+  (cytosol)

3051. 5.4.99.9
   ->

3052. 4.1.3.17
   2-hydroxy-4-oxobutane-1,2,4-tricarboxylate -> oxaloacetate(2-) + pyruvate  (cytosol)

3053. triphosphate phosphohydrolase
   triphosphate + water -> diphosphate(3-) + hydrogenphosphate  (nucleus)

3054. 4-carboxy-4-hydroxy-2-oxoadipate oxaloacetate-lyase (pyruvate-forming)
   4-Carboxy-4-hydroxy-2-oxoadipate -> oxaloacetate(2-) + pyruvate  (cytosol)

3055. Artificial reaction unti the complete pathway is there.
   (9Z,12Z)-hexadecadienoyl-CoA + H+ -> (9Z,12Z)-hexadecadienoate + coenzyme A(4-)  (cytosol)

3056. 4-nitrophenyl phosphate phosphohydrolase
   water + 4-nitrophenyl phosphate <-> H+ + hydrogenphosphate + 4-nitrophenol  (cytosol)

3057. episteryl ester hydrolase (16:1)
   water + episterol ester -> H+ + (9Z)-hexadecenoate + 9xi-episterol  (cytosol)

3058. ergosterol ester hydrolase (16:1)
   water + ergosterol ester -> H+ + (9Z)-hexadecenoate + 5,7,24(28)-ergostatrienol  (cytosol)

3059. fecosterol ester hydrolase (16:1)
   water + fecosterol ester -> H+ + (9Z)-hexadecenoate + fecosterol  (cytosol)

3060. lanosterol ester hydrolase (16:1)
   water + lanosterol ester -> H+ + (9Z)-hexadecenoate + lanosterol  (cytosol)

3061. zymosterol ester hydrolase (16:1)
   water + zymosterol ester -> H+ + (9Z)-hexadecenoate + zymosterol  (cytosol)

3062. epysteryl ester SLIME rxn
   ergosterol ester -> 0.66111 ergosterol ester backbone + 0.28247 chain  (cytosol)

3063. (2E)-2-methylbutenoyl-CoA transport
   (2E)-2-methylbutenoyl-CoA <-> 2-methylbutyrate  (peroxisome)

3064. protein N6-(octanoyl)lysine:sulfur sulfurtransferase
   2 S-adenosyl-L-methionine zwitterion -> 2 L-methionine zwitterion + 5'-deoxyadenosine  (mitochondrion)

3065. primary-amine oxidase (1.4.3.21)
   trimethylenediaminium(2+) + water + dioxygen -> 3-aminopropanal + hydrogen peroxide + ammonium + H+  (peroxisome)

3066. D-alanine:oxygen oxidoreductase (deaminating) (1.4.3.3|1.4.3.19)
   D-alanine zwitterion + water + dioxygen -> hydrogen peroxide + ammonium + pyruvate  (peroxisome)

3067. aminoacetone:oxygen oxidoreductase(deaminating) (1.4.3.4)
   ammonioacetone + water + dioxygen + H+ -> hydrogen peroxide + methylglyoxal + ammonium  (peroxisome)

3068. Phenethylamine:oxygen oxidoreductase (deaminating) (1.4.3.4|1.4.3.21)
   water + dioxygen + 2-phenylethanaminium -> hydrogen peroxide + ammonium + phenylacetaldehyde  (peroxisome)

3069. Tyramine:oxygen oxidoreductase(deaminating)(flavin-containing) (1.4.3.4|1.4.3.21|1.4.9.2)
   water + dioxygen + tyraminium(1+) -> (4-hydroxyphenyl)acetaldehyde + hydrogen peroxide + ammonium  (peroxisome)

3070. sarcosine:oxygen oxidoreductase (demethylating) (1.5.3.1)
   water + dioxygen + sarcosine zwitterion -> formaldehyde + glycine zwitterion + hydrogen peroxide  (peroxisome)

3071. spermidine:oxygen oxidoreductase (spermidine-forming) (1.5.3.16|1.5.3.17)
   water + dioxygen + spermine(4+) -> 3-aminopropanal + hydrogen peroxide + spermidine(3+) + H+  (peroxisome)

3072. spermidine:oxygen oxidoreductase (3-aminopropanal-forming) (1.5.3.17)
   water + dioxygen + spermidine(3+) -> 3-aminopropanal + hydrogen peroxide + putrescine + H+  (peroxisome)

3073. xylonolactonase (3.1.1.68)
   D-xylono-1,5-lactone + water -> D-xylonate + H+  (cytosol)

3074. (R)-2-hydroxybutane-1,2,4-tricarboxylate hydro-lyase (4.2.1.114|4.2.1.-)
   (2R)-homocitrate(3-) -> but-1-ene-1,2,4-tricarboxylate + water  (mitochondrion)

3075. Homoisocitrate hydro-lyase (4.2.1.36|4.2.1.114)
   but-1-ene-1,2,4-tricarboxylate + water -> (-)-homoisocitrate(3-)  (mitochondrion)

3076. 3.1.1.112
   isoamyl acetate + water -> isoamylol + acetate + H+  (cytosol)

3077. 1.8.3.-|1.8.3.1
   water + dioxygen + sulfite -> hydrogen peroxide + sulfate  (peroxisome)

3078. isobutyl acetate-hydrolyzing esterase
   water + isobutyl acetate -> acetate + H+ + isobutanol  (cytosol)

3079. N-acetylputrescine:oxygen oxidoreductase(deaminating)(flavin-containing)
   N-acetylputrescinium(1+) + water + dioxygen -> 4-acetamidobutanal + ammonium + hydrogen peroxide  (peroxisome)